One subsystem of AGORA2 Enterococcus faecium LCT EF20, a genome-scale metabolic model of Enterococcus faecium LCT EF20, version 2.01: 13 reactions and 19 genes.

- 5-amino-1-(5-phospho-D-ribosyl)imidazole-4-carboxylate + H+ => 5-amino-1-(5-phospho-D-ribosyl)imidazole + CO2 in the cytosol. 5aizc decarboxylase (EC 4.1.1.21), encoded by (D448_RS0112385 and D448_RS0112380) or D448_RS0112385 or D448_RS0112380 or (tdc [WP_002286400.1] or WP_002292510.1). MetaNetX MNXR81638.
- 5-Hydroxyisourate + H2O <=> 5-Hydroxy-2-oxo-4-ureido-2,5-dihydro-1H-imidazole-5-carboxylate + H+ in the cytosol. 5-Hydroxyisourate amidohydrolase, encoded by WP_002291135.1 or WP_002335577.1 or D448_RS0106455 or WP_002335695.1.
- Adenosine + H2O => Adenine + D-ribose in the cytosol. adenosine hydrolase (EC 3.2.2.8), encoded by WP_002292807.1. MetaNetX MNXR68287.
- 2-deoxyadenosine + phosphate <=> 2-Deoxy-D-ribose 1-phosphate + Adenine in the cytosol. Purine-Nucleoside Phosphorylase (Deoxyadenosine) (EC 2.4.2.1), encoded by (D448_RS0109060 or D448_RS0109055) or (WP_002291120.1 or WP_002291121.1). Rhea 27745; KEGG R02557; MetaNetX MNXR103344.
- Deoxyguanosine + phosphate <=> 2-Deoxy-D-ribose 1-phosphate + Guanine in the cytosol. Purine-Nucleoside Phosphorylase (Deoxyguanosine) (EC 2.4.2.1, 2.4.2.4), encoded by (D448_RS0109060 or D448_RS0109055) or (WP_002291120.1 or WP_002291121.1). Rhea 27741; KEGG R01969; MetaNetX MNXR103346.
- Deoxyinosine + phosphate <=> 2-Deoxy-D-ribose 1-phosphate + Hypoxanthine in the cytosol. Purine-Nucleoside Phosphorylase (Deoxyinosine) (EC 2.4.2.1, 2.4.2.4), encoded by (D448_RS0109055 or D448_RS0109060) or (WP_002291120.1 or WP_002291121.1). Rhea 27753; KEGG R02748; MetaNetX MNXR103348.
- Inosine + phosphate <=> Hypoxanthine + alpha-D-Ribose 1-phosphate in the cytosol. Purine-Nucleoside Phosphorylase (Inosine) (EC 2.4.2.1, 2.4.2.15), encoded by (D448_RS0109060 or D448_RS0109055) or (WP_002291121.1 or WP_002291120.1). Rhea 27649; KEGG R01863; MetaNetX MNXR103347.
- Nebularine + phosphate <=> Purine + alpha-D-Ribose 1-phosphate in the cytosol. Purine nucleoside:orthophosphate ribosyltransferase, encoded by WP_002291120.1 or WP_002291121.1.
- Guanosine + phosphate <=> Guanine + alpha-D-Ribose 1-phosphate in the cytosol. Purine-Nucleoside Phosphorylase (Guanosine) (EC 2.4.2.1, 2.4.2.15), encoded by (D448_RS0109055 or D448_RS0109060) or (WP_002291121.1 or WP_002291120.1). Rhea 13236; KEGG R02147; MetaNetX MNXR103345.
- phosphate + Urate-3-ribonucleoside <=> alpha-D-Ribose 1-phosphate + Urate in the cytosol. Urate-3-ribonucleoside:orthophosphate D-ribosyltransferase, encoded by WP_002291105.1 or D448_RS0109100.
- N-Formimidoylglycine <=> 4-Imidazolone + H2O + H+ in the cytosol. N-Formiminoglycine hydroxylase, encoded by D448_RS0106835.
- H2O + Xanthine <=> 5-Ureido-4-imidazole carboxylate + H+ in the cytosol. Xanthine hydrolysis, encoded by D448_RS0106835.
- 5-Phospho-alpha-D-ribose 1-diphosphate + Xanthine => Diphosphate + Xanthosine 5-phosphate in the cytosol. xanthine phosphoribosyltransferase (EC 2.4.2.22, 2.4.2.8), encoded by D448_RS0109395 or (D448_RS0112370 or WP_002292242.1). KEGG R02142; MetaNetX MNXR105243.

Genes: D448_RS0112385, D448_RS0112380, tdc, WP_002292510.1, WP_002291135.1, WP_002335577.1, D448_RS0106455, WP_002335695.1, WP_002292807.1, D448_RS0106835, WP_002291120.1, WP_002291121.1, D448_RS0109060, D448_RS0109055, WP_002291105.1, D448_RS0109100, D448_RS0109395, D448_RS0112370, WP_002292242.1

Subsystem: Purine catabolism